Pyrimidine synthesis in Escherichia coli DEC7B
Subsystem of AGORA2 Escherichia coli DEC7B, a genome-scale metabolic model of Escherichia coli DEC7B, version 2.01. It holds 23 reactions and 23 genes.

1. Carbamoyl-Phosphate Synthase (Glutamine-Hydrolysing) (CBPS), EC 6.3.5.5
   2 ATP + L-glutamine + H2O + Bicarbonate => 2 ADP + Carbamoyl phosphate + L-glutamate + 2 H+ + phosphate  (cytosol)
   Genes: 868166.3.15_4.peg or 868166.3.16_1.peg
   Rhea 18636; KEGG R00575; MetaNetX MNXR96485

2. aspartate carbamoyltransferase (ASPCT), EC 2.1.3.2
   L-aspartate + Carbamoyl phosphate => N-Carbamoyl-L-aspartate + H+ + phosphate  (cytosol)
   Genes: 868166.3.4495_5.peg
   Rhea 20016; KEGG R01397; MetaNetX MNXR96080

3. Dihydroorotase (DHORTS), EC 3.5.2.3
   (S)-dihydroorotate + H2O <=> N-Carbamoyl-L-aspartate + H+  (cytosol)
   Genes: 868166.3.1183_6.peg
   Rhea 24299; KEGG R01993; MetaNetX MNXR97428

4. CTP Synthase (Glutamine) (CTPS2), EC 6.3.4.2
   ATP + L-glutamine + H2O + UTP => ADP + CTP + L-glutamate + 2 H+ + phosphate  (cytosol)
   Genes: 868166.3.2941_19.peg
   Rhea 26429; KEGG R00573; MetaNetX MNXR96945

5. dihydoorotic acid dehydrogenase (quinone8) (DHORD2), EC 1.3.5.2
   (S)-dihydroorotate + Ubiquinone-8 => Orotate + Ubiquinol-8  (cytosol)
   Genes: 868166.3.1067_7.peg
   MetaNetX MNXR68704

6. Orotidine-5-phosphate pyrophosphate phosphoribosyltransferase (OROTPT), EC 2.4.2.10
   Orotate + 5-Phospho-alpha-D-ribose 1-diphosphate => Orotidine 5-phosphate + Diphosphate  (cytosol)
   Genes: 868166.3.3861_13.peg or 868166.3.4838_13.peg
   MetaNetX MNXR69599

7. Orotidine-5-Phosphate Decarboxylase (OMPDC), EC 4.1.1.23
   H+ + Orotidine 5-phosphate => CO2 + UMP  (cytosol)
   Genes: 868166.3.1400_14.peg
   Rhea 11599; KEGG R00965; MetaNetX MNXR102190

8. dihydroorotic acid (menaquinone-8) (DHORD5), EC 1.3.5.2
   (S)-dihydroorotate + Menaquinone 8 => Menaquinol 8 + Orotate  (cytosol)
   Genes: 868166.3.1067_7.peg
   MetaNetX MNXR26702

9. Uridine Kinase (ATP:Uridine) (URIK1), EC 2.7.1.213, 2.7.1.48
   ATP + Uridine => ADP + H+ + UMP  (cytosol)
   Genes: ECDEC7B_RS13270 or WP_001295424.1 or (WP_000808381.1 or ECDEC7B_RS09930)
   KEGG R00964; MetaNetX MNXR105162

10. cytidine kinase (dCTP:Cytidine) (URIK10), EC 2.7.1.48
   Cytidine + dCTP => CMP + dCDP + H+  (cytosol)
   Genes: ECDEC7B_RS13270 or (WP_000808381.1 or ECDEC7B_RS09930)
   MetaNetX MNXR73903

11. cytidine kinase (dUTP:Cytidine) (URIK11), EC 2.7.1.48
   Cytidine + dUTP => CMP + dUDP + H+  (cytosol)
   Genes: ECDEC7B_RS13270 or (WP_000808381.1 or ECDEC7B_RS09930)
   MetaNetX MNXR73904

12. cytidine kinase (dATP:Cytidine) (URIK12), EC 2.7.1.48
   Cytidine + dATP => CMP + dADP + H+  (cytosol)
   Genes: ECDEC7B_RS13270 or (WP_000808381.1 or ECDEC7B_RS09930)
   MetaNetX MNXR59265

13. cytidine kinase (dGTP:Cytidine) (URIK13), EC 2.7.1.48
   Cytidine + dGTP => CMP + dGDP + H+  (cytosol)
   Genes: ECDEC7B_RS13270 or (ECDEC7B_RS09930 or WP_000808381.1)
   MetaNetX MNXR73843

14. cytidine kinase (dTTP:Cytidine) (URIK14), EC 2.7.1.48
   Cytidine + dTTP => CMP + dTDP + H+  (cytosol)
   Genes: ECDEC7B_RS13270 or (ECDEC7B_RS09930 or WP_000808381.1)
   MetaNetX MNXR73844

15. uridine kinase (GTP:Uridine) (URIK2), EC 2.7.1.48
   GTP + Uridine => GDP + H+ + UMP  (cytosol)
   Genes: ECDEC7B_RS13270 or WP_001295424.1 or (WP_000808381.1 or ECDEC7B_RS09930)
   KEGG R00968; MetaNetX MNXR105163

16. uridine kinase (ITP:Uridine) (URIK3), EC 2.7.1.48
   ITP(3-) + Uridine => H+ + IDP(3-) + UMP  (cytosol)
   Genes: ECDEC7B_RS13270 or WP_001295424.1 or (WP_000808381.1 or ECDEC7B_RS09930)
   KEGG R00970; MetaNetX MNXR105164

17. uridine kinase (UTP:Uridine) (URIK4), EC 2.7.1.48
   Uridine + UTP => H+ + UDP + UMP  (cytosol)
   Genes: ECDEC7B_RS13270 or (ECDEC7B_RS09930 or WP_000808381.1)
   MetaNetX MNXR73712

18. uridine kinase (dCTP:Uridine) (URIK5), EC 2.7.1.48
   dCTP + Uridine => dCDP + H+ + UMP  (cytosol)
   Genes: ECDEC7B_RS13270 or (WP_000808381.1 or ECDEC7B_RS09930)
   MetaNetX MNXR73895

19. uridine kinase (dUTP:Uridine) (URIK6), EC 2.7.1.48
   dUTP + Uridine => dUDP + H+ + UMP  (cytosol)
   Genes: ECDEC7B_RS13270 or (WP_000808381.1 or ECDEC7B_RS09930)
   MetaNetX MNXR73896

20. uridine kinase (dATP:Uridine) (URIK7), EC 2.7.1.48
   dATP + Uridine => dADP + H+ + UMP  (cytosol)
   Genes: ECDEC7B_RS13270 or (ECDEC7B_RS09930 or WP_000808381.1)
   MetaNetX MNXR59266

21. uridine kinase (dGTP:Uridine) (URIK8), EC 2.7.1.48
   dGTP + Uridine => dGDP + H+ + UMP  (cytosol)
   Genes: ECDEC7B_RS13270 or (ECDEC7B_RS09930 or WP_000808381.1)
   MetaNetX MNXR73814

22. uridine kinase (dTTP:Uridine) (URIK9), EC 2.7.1.48
   dTTP + Uridine => dTDP + H+ + UMP  (cytosol)
   Genes: ECDEC7B_RS13270 or (ECDEC7B_RS09930 or WP_000808381.1)
   MetaNetX MNXR73845

23. yUMP synthetase (YUMPS), EC 4.2.1.70
   alpha-D-Ribose 5-phosphate + uracil <=> H2O + Pseudouridine 5-phosphate  (cytosol)
   Genes: (ECDEC7B_RS12030 and ECDEC7B_RS08120) or (ECDEC7B_RS17235 and ECDEC7B_RS17780 and (WP_000846343.1 or ECDEC7B_RS18025) and (WP_000079100.1 or ECDEC7B_RS10780) and ECDEC7B_RS23350 and ECDEC7B_RS12685)
   MetaNetX MNXR70083